A KEGG organism pathway
Organism: Diaphorobacter sp. JS3050 (Prokaryotes > Bacteria > Betaproteobacteria > Diaphorobacter)
Projected from a reference pathway through KEGG orthologs, so not all of it need apply to this organism.
Only part of this genome's gene assignments is listed here. (part 1 of 4)

Reaction sequence 1 (genes listed for only part of it)
1) Acetyl-[acyl-carrier protein] + Malonyl-[acyl-carrier protein] <=> Acetoacetyl-[acp]. Acetyl-[acyl-carrier protein] + Malonyl-[acyl-carrier protein] <=> Acetoacetyl-[acp] + CO2 + Acyl-carrier protein (R04355, EC 2.3.1.179, 2.3.1.41). Catalysed by 3-oxoacyl-[acyl-carrier-protein] synthase I: fabB (HND92_03070); 3-oxoacyl-[acyl-carrier-protein] synthase II: fabF (HND92_14445).
2) Acetoacetyl-[acp] <=> (3R)-3-Hydroxybutanoyl-[acyl-carrier protein]. Reaction R04533.
3) (3R)-3-Hydroxybutanoyl-[acyl-carrier protein] <=> But-2-enoyl-[acyl-carrier protein]. (3R)-3-Hydroxybutanoyl-[acyl-carrier protein] <=> But-2-enoyl-[acyl-carrier protein] + H2O (R04428, EC 4.2.1.59). Catalysed by 3-hydroxyacyl-[acyl-carrier protein] dehydratase / trans-2-decenoyl-[acyl-carrier protein] isomerase: fabA (HND92_03065); 3-hydroxyacyl-[acyl-carrier-protein] dehydratase: fabZ (HND92_07235).
4) But-2-enoyl-[acyl-carrier protein] <=> Butyryl-[acp]. Butyryl-[acp] + NAD+ <=> But-2-enoyl-[acyl-carrier protein] + NADH + H+ (R04429, EC 1.3.1.9). Catalysed by enoyl-[acyl-carrier protein] reductase I: fabI (HND92_10980). Alternatively: Butyryl-[acp] + NADP+ <=> But-2-enoyl-[acyl-carrier protein] + NADPH + H+ (R04430, EC 1.3.1.10). Catalysed by enoyl-[acyl-carrier protein] reductase I: fabI.
5) Butyryl-[acp] + Malonyl-[acyl-carrier protein] <=> 3-Oxohexanoyl-[acp]. Butyryl-[acp] + Malonyl-[acyl-carrier protein] <=> 3-Oxohexanoyl-[acp] + CO2 + Acyl-carrier protein (R04952, EC 2.3.1.179, 2.3.1.41). Catalysed by 3-oxoacyl-[acyl-carrier-protein] synthase I: fabB; 3-oxoacyl-[acyl-carrier-protein] synthase II: fabF.
6) 3-Oxohexanoyl-[acp] <=> (3R)-3-Hydroxyhexanoyl-[acyl-carrier protein]. Reaction R04953.
7) (3R)-3-Hydroxyhexanoyl-[acyl-carrier protein] <=> trans-Hex-2-enoyl-[acp]. (3R)-3-Hydroxyhexanoyl-[acyl-carrier protein] <=> trans-Hex-2-enoyl-[acp] + H2O (R04954, EC 4.2.1.59). Catalysed by 3-hydroxyacyl-[acyl-carrier protein] dehydratase / trans-2-decenoyl-[acyl-carrier protein] isomerase: fabA; 3-hydroxyacyl-[acyl-carrier-protein] dehydratase: fabZ.
8) trans-Hex-2-enoyl-[acp] <=> Hexanoyl-[acp]. Hexanoyl-[acp] + NAD+ <=> trans-Hex-2-enoyl-[acp] + NADH + H+ (R04955, EC 1.3.1.9). Catalysed by enoyl-[acyl-carrier protein] reductase I: fabI. Alternatively: Hexanoyl-[acp] + NADP+ <=> trans-Hex-2-enoyl-[acp] + NADPH + H+ (R04956, EC 1.3.1.10). Catalysed by enoyl-[acyl-carrier protein] reductase I: fabI.
9) Hexanoyl-[acp] + Malonyl-[acyl-carrier protein] <=> 3-Oxooctanoyl-[acp]. Hexanoyl-[acp] + Malonyl-[acyl-carrier protein] <=> 3-Oxooctanoyl-[acp] + CO2 + Acyl-carrier protein (R04957, EC 2.3.1.179, 2.3.1.41). Catalysed by 3-oxoacyl-[acyl-carrier-protein] synthase I: fabB; 3-oxoacyl-[acyl-carrier-protein] synthase II: fabF.
10) 3-Oxooctanoyl-[acp] <=> (3R)-3-Hydroxyoctanoyl-[acyl-carrier protein]. Reaction R04536.
11) (3R)-3-Hydroxyoctanoyl-[acyl-carrier protein] <=> trans-Oct-2-enoyl-[acp]. (3R)-3-Hydroxyoctanoyl-[acyl-carrier protein] <=> trans-Oct-2-enoyl-[acp] + H2O (R04537, EC 4.2.1.59). Catalysed by 3-hydroxyacyl-[acyl-carrier protein] dehydratase / trans-2-decenoyl-[acyl-carrier protein] isomerase: fabA; 3-hydroxyacyl-[acyl-carrier-protein] dehydratase: fabZ.
12) trans-Oct-2-enoyl-[acp] <=> Octanoyl-[acp]. Octanoyl-[acp] + NAD+ <=> trans-Oct-2-enoyl-[acp] + NADH + H+ (R04958, EC 1.3.1.9). Catalysed by enoyl-[acyl-carrier protein] reductase I: fabI. Alternatively: Octanoyl-[acp] + NADP+ <=> trans-Oct-2-enoyl-[acp] + NADPH + H+ (R04959, EC 1.3.1.10). Catalysed by enoyl-[acyl-carrier protein] reductase I: fabI.
13) Octanoyl-[acp] + Malonyl-[acyl-carrier protein] <=> 3-Oxodecanoyl-[acp]. Octanoyl-[acp] + Malonyl-[acyl-carrier protein] <=> 3-Oxodecanoyl-[acp] + CO2 + Acyl-carrier protein (R04960, EC 2.3.1.179, 2.3.1.41). Catalysed by 3-oxoacyl-[acyl-carrier-protein] synthase I: fabB; 3-oxoacyl-[acyl-carrier-protein] synthase II: fabF.
14) 3-Oxodecanoyl-[acp] <=> (3R)-3-Hydroxydecanoyl-[acyl-carrier protein]. Reaction R04534.
15) (3R)-3-Hydroxydecanoyl-[acyl-carrier protein] <=> trans-Dec-2-enoyl-[acp]. (3R)-3-Hydroxydecanoyl-[acyl-carrier protein] <=> trans-Dec-2-enoyl-[acp] + H2O (R04535, EC 4.2.1.59). Catalysed by 3-hydroxyacyl-[acyl-carrier protein] dehydratase / trans-2-decenoyl-[acyl-carrier protein] isomerase: fabA; 3-hydroxyacyl-[acyl-carrier-protein] dehydratase: fabZ.
16) trans-Dec-2-enoyl-[acp] <=> Decanoyl-[acp]. Decanoyl-[acp] + NAD+ <=> trans-Dec-2-enoyl-[acp] + NADH + H+ (R04961, EC 1.3.1.9). Catalysed by enoyl-[acyl-carrier protein] reductase I: fabI. Alternatively: Decanoyl-[acp] + NADP+ <=> trans-Dec-2-enoyl-[acp] + NADPH + H+ (R04962, EC 1.3.1.10). Catalysed by enoyl-[acyl-carrier protein] reductase I: fabI.
17) Decanoyl-[acp] + Malonyl-[acyl-carrier protein] <=> 3-Oxododecanoyl-[acp]. Decanoyl-[acp] + Malonyl-[acyl-carrier protein] <=> 3-Oxododecanoyl-[acp] + CO2 + Acyl-carrier protein (R04963, EC 2.3.1.179, 2.3.1.41). Catalysed by 3-oxoacyl-[acyl-carrier-protein] synthase I: fabB; 3-oxoacyl-[acyl-carrier-protein] synthase II: fabF.
18) 3-Oxododecanoyl-[acp] <=> (3R)-3-Hydroxydodecanoyl-[acyl-carrier protein]. Reaction R04964.
19) (3R)-3-Hydroxydodecanoyl-[acyl-carrier protein] <=> trans-Dodec-2-enoyl-[acp]. (3R)-3-Hydroxydodecanoyl-[acyl-carrier protein] <=> trans-Dodec-2-enoyl-[acp] + H2O (R04965, EC 4.2.1.59). Catalysed by 3-hydroxyacyl-[acyl-carrier protein] dehydratase / trans-2-decenoyl-[acyl-carrier protein] isomerase: fabA; 3-hydroxyacyl-[acyl-carrier-protein] dehydratase: fabZ.
20) trans-Dodec-2-enoyl-[acp] <=> Dodecanoyl-[acyl-carrier protein]. Dodecanoyl-[acyl-carrier protein] + NAD+ <=> trans-Dodec-2-enoyl-[acp] + NADH + H+ (R04724, EC 1.3.1.9). Catalysed by enoyl-[acyl-carrier protein] reductase I: fabI. Alternatively: Dodecanoyl-[acyl-carrier protein] + NADP+ <=> trans-Dodec-2-enoyl-[acp] + NADPH + H+ (R04725, EC 1.3.1.10). Catalysed by enoyl-[acyl-carrier protein] reductase I: fabI.
21) Dodecanoyl-[acyl-carrier protein] + Malonyl-[acyl-carrier protein] <=> 3-Oxotetradecanoyl-[acp]. Dodecanoyl-[acyl-carrier protein] + Malonyl-[acyl-carrier protein] <=> 3-Oxotetradecanoyl-[acp] + CO2 + Acyl-carrier protein (R04726, EC 2.3.1.179, 2.3.1.41). Catalysed by 3-oxoacyl-[acyl-carrier-protein] synthase I: fabB; 3-oxoacyl-[acyl-carrier-protein] synthase II: fabF.
22) 3-Oxotetradecanoyl-[acp] <=> (3R)-3-Hydroxytetradecanoyl-[acyl-carrier protein]. Reaction R04566.
23) (3R)-3-Hydroxytetradecanoyl-[acyl-carrier protein] <=> trans-Tetradec-2-enoyl-[acp]. (3R)-3-Hydroxytetradecanoyl-[acyl-carrier protein] <=> trans-Tetradec-2-enoyl-[acp] + H2O (R04568, EC 4.2.1.59). Catalysed by 3-hydroxyacyl-[acyl-carrier protein] dehydratase / trans-2-decenoyl-[acyl-carrier protein] isomerase: fabA; 3-hydroxyacyl-[acyl-carrier-protein] dehydratase: fabZ.
24) trans-Tetradec-2-enoyl-[acp] <=> Tetradecanoyl-[acp]. Tetradecanoyl-[acp] + NAD+ <=> trans-Tetradec-2-enoyl-[acp] + NADH + H+ (R04966, EC 1.3.1.9). Catalysed by enoyl-[acyl-carrier protein] reductase I: fabI. Alternatively: Tetradecanoyl-[acp] + NADP+ <=> trans-Tetradec-2-enoyl-[acp] + NADPH + H+ (R04967, EC 1.3.1.10). Catalysed by enoyl-[acyl-carrier protein] reductase I: fabI.
25) Tetradecanoyl-[acp] + Malonyl-[acyl-carrier protein] <=> 3-Oxohexadecanoyl-[acp]. Tetradecanoyl-[acp] + Malonyl-[acyl-carrier protein] <=> 3-Oxohexadecanoyl-[acp] + CO2 + Acyl-carrier protein (R04968, EC 2.3.1.179, 2.3.1.41). Catalysed by 3-oxoacyl-[acyl-carrier-protein] synthase I: fabB; 3-oxoacyl-[acyl-carrier-protein] synthase II: fabF.
26) 3-Oxohexadecanoyl-[acp] <=> (3R)-3-Hydroxypalmitoyl-[acyl-carrier protein]. Reaction R04543.
27) (3R)-3-Hydroxypalmitoyl-[acyl-carrier protein] <=> trans-Hexadec-2-enoyl-[acp]. (3R)-3-Hydroxypalmitoyl-[acyl-carrier protein] <=> trans-Hexadec-2-enoyl-[acp] + H2O (R04544, EC 4.2.1.59). Catalysed by 3-hydroxyacyl-[acyl-carrier protein] dehydratase / trans-2-decenoyl-[acyl-carrier protein] isomerase: fabA; 3-hydroxyacyl-[acyl-carrier-protein] dehydratase: fabZ.
28) trans-Hexadec-2-enoyl-[acp] <=> Hexadecanoyl-[acp]. Hexadecanoyl-[acp] + NAD+ <=> trans-Hexadec-2-enoyl-[acp] + NADH + H+ (R04969, EC 1.3.1.9). Catalysed by enoyl-[acyl-carrier protein] reductase I: fabI. Alternatively: Hexadecanoyl-[acp] + NADP+ <=> trans-Hexadec-2-enoyl-[acp] + NADPH + H+ (R04970, EC 1.3.1.10). Catalysed by enoyl-[acyl-carrier protein] reductase I: fabI.

Reaction sequence 2 (genes listed for only part of it)
1) Palmitoyl-CoA <=> trans-Hexadec-2-enoyl-CoA. Palmitoyl-CoA + FAD <=> trans-Hexadec-2-enoyl-CoA + FADH2 (R01279, EC 1.3.8.7). Catalysed by acyl-CoA dehydrogenase: HND92_16405.
2) trans-Hexadec-2-enoyl-CoA <=> (S)-3-Hydroxyhexadecanoyl-CoA. Reaction R04738.
3) (S)-3-Hydroxyhexadecanoyl-CoA <=> 3-Oxopalmitoyl-CoA. (S)-3-Hydroxyhexadecanoyl-CoA + NAD+ <=> 3-Oxopalmitoyl-CoA + NADH + H+ (R04737, EC 1.1.1.35). Catalysed by 3-hydroxyacyl-CoA dehydrogenase: HND92_04195.
4) 3-Oxopalmitoyl-CoA <=> Tetradecanoyl-CoA + Acetyl-CoA. Reaction R03991.
5) Tetradecanoyl-CoA <=> trans-Tetradec-2-enoyl-CoA. Tetradecanoyl-CoA + FAD <=> trans-Tetradec-2-enoyl-CoA + FADH2 (R03990, EC 1.3.8.7). Catalysed by acyl-CoA dehydrogenase: HND92_16405.
6) trans-Tetradec-2-enoyl-CoA <=> (S)-3-Hydroxytetradecanoyl-CoA. Reaction R04740.
7) (S)-3-Hydroxytetradecanoyl-CoA <=> 3-Oxotetradecanoyl-CoA. (S)-3-Hydroxytetradecanoyl-CoA + NAD+ <=> 3-Oxotetradecanoyl-CoA + NADH (R04739, EC 1.1.1.35). Catalysed by 3-hydroxyacyl-CoA dehydrogenase: HND92_04195.
8) 3-Oxotetradecanoyl-CoA <=> Lauroyl-CoA + Acetyl-CoA. Reaction R03858.
9) Lauroyl-CoA <=> 2-trans-Dodecenoyl-CoA. Lauroyl-CoA + FAD <=> 2-trans-Dodecenoyl-CoA + FADH2 (R03857, EC 1.3.8.7). Catalysed by acyl-CoA dehydrogenase: HND92_16405.
10) 2-trans-Dodecenoyl-CoA <=> (S)-3-Hydroxydodecanoyl-CoA. Reaction R04170.
11) (S)-3-Hydroxydodecanoyl-CoA <=> 3-Oxododecanoyl-CoA. (S)-3-Hydroxydodecanoyl-CoA + NAD+ <=> 3-Oxododecanoyl-CoA + NADH + H+ (R04741, EC 1.1.1.35). Catalysed by 3-hydroxyacyl-CoA dehydrogenase: HND92_04195.
12) 3-Oxododecanoyl-CoA <=> Decanoyl-CoA + Acetyl-CoA. Reaction R04742.
13) Decanoyl-CoA <=> trans-Dec-2-enoyl-CoA. Decanoyl-CoA + FAD <=> trans-Dec-2-enoyl-CoA + FADH2 (R04754, EC 1.3.8.7). Catalysed by acyl-CoA dehydrogenase: HND92_16405.
14) trans-Dec-2-enoyl-CoA <=> (S)-Hydroxydecanoyl-CoA. Reaction R04744.
15) (S)-Hydroxydecanoyl-CoA <=> 3-Oxodecanoyl-CoA. (S)-Hydroxydecanoyl-CoA + NAD+ <=> 3-Oxodecanoyl-CoA + NADH + H+ (R04743, EC 1.1.1.35). Catalysed by 3-hydroxyacyl-CoA dehydrogenase: HND92_04195.
16) 3-Oxodecanoyl-CoA <=> Octanoyl-CoA + Acetyl-CoA. Reaction R03778.
17) Octanoyl-CoA <=> trans-Oct-2-enoyl-CoA. Octanoyl-CoA + FAD <=> trans-Oct-2-enoyl-CoA + FADH2 (R03777, EC 1.3.8.7). Catalysed by acyl-CoA dehydrogenase: HND92_16405.
18) trans-Oct-2-enoyl-CoA <=> (S)-3-Hydroxyoctanoyl-CoA. Reaction R04746.
19) (S)-3-Hydroxyoctanoyl-CoA <=> 3-Oxooctanoyl-CoA. (S)-3-Hydroxyoctanoyl-CoA + NAD+ <=> 3-Oxooctanoyl-CoA + NADH + H+ (R04745, EC 1.1.1.35). Catalysed by 3-hydroxyacyl-CoA dehydrogenase: HND92_04195.
20) 3-Oxooctanoyl-CoA <=> Hexanoyl-CoA + Acetyl-CoA. Reaction R04747.
21) Hexanoyl-CoA <=> trans-Hex-2-enoyl-CoA. Hexanoyl-CoA + FAD <=> trans-Hex-2-enoyl-CoA + FADH2 (R04751, EC 1.3.8.7). Catalysed by acyl-CoA dehydrogenase: HND92_16405.
22) trans-Hex-2-enoyl-CoA <=> (S)-Hydroxyhexanoyl-CoA. Reaction R04749.
23) (S)-Hydroxyhexanoyl-CoA <=> 3-Oxohexanoyl-CoA. (S)-Hydroxyhexanoyl-CoA + NAD+ <=> 3-Oxohexanoyl-CoA + NADH + H+ (R04748, EC 1.1.1.35). Catalysed by 3-hydroxyacyl-CoA dehydrogenase: HND92_04195.
24) 3-Oxohexanoyl-CoA <=> Butanoyl-CoA + Acetyl-CoA. Acetyl-CoA + Butanoyl-CoA <=> CoA + 3-Oxohexanoyl-CoA (R01177, EC 2.3.1.9). Catalysed by acetyl-CoA C-acetyltransferase: HND92_16965.
25) Butanoyl-CoA <=> Crotonoyl-CoA. Butanoyl-CoA + FAD <=> FADH2 + Crotonoyl-CoA (R01175, EC 1.3.8.7). Catalysed by acyl-CoA dehydrogenase: HND92_16405.
26) Crotonoyl-CoA <=> (S)-3-Hydroxybutanoyl-CoA. Reaction R03026.
27) (S)-3-Hydroxybutanoyl-CoA <=> Acetoacetyl-CoA. (S)-3-Hydroxybutanoyl-CoA + NAD+ <=> Acetoacetyl-CoA + NADH + H+ (R01975, EC 1.1.1.35). Catalysed by 3-hydroxyacyl-CoA dehydrogenase: HND92_04195.
28) Acetoacetyl-CoA <=> Acetyl-CoA. 2 Acetyl-CoA <=> CoA + Acetoacetyl-CoA (R00238, EC 2.3.1.9). Catalysed by acetyl-CoA C-acetyltransferase: HND92_16965.

Reaction sequence 3 (genes listed for only part of it)
1) Pyruvate <=> (S)-2-Acetolactate. (S)-2-Acetolactate + CO2 <=> 2 Pyruvate (R00226, EC 2.2.1.6). Catalysed by acetolactate synthase I/III small subunit: ilvN (HND92_11150).
2) (S)-2-Acetolactate <=> 3-Hydroxy-3-methyl-2-oxobutanoic acid (R05071, EC 1.1.1.86). Catalysed by ketol-acid reductoisomerase: ilvC (HND92_11145).
3) 3-Hydroxy-3-methyl-2-oxobutanoic acid => (R)-2,3-Dihydroxy-3-methylbutanoate. (R)-2,3-Dihydroxy-3-methylbutanoate + NADP+ <=> 3-Hydroxy-3-methyl-2-oxobutanoic acid + NADPH + H+ (R04440, EC 1.1.1.86). Catalysed by ketol-acid reductoisomerase: ilvC.
- Alternative to steps 2-3: (S)-2-Acetolactate => (R)-2,3-Dihydroxy-3-methylbutanoate. (R)-2,3-Dihydroxy-3-methylbutanoate + NADP+ <=> (S)-2-Acetolactate + NADPH + H+ (R04439, EC 1.1.1.86). Catalysed by ketol-acid reductoisomerase: ilvC.
4) (R)-2,3-Dihydroxy-3-methylbutanoate <=> 3-Methyl-2-oxobutanoic acid. (R)-2,3-Dihydroxy-3-methylbutanoate <=> 3-Methyl-2-oxobutanoic acid + H2O (R04441, EC 4.2.1.9). Catalysed by dihydroxy-acid dehydratase: ilvD (HND92_06205), ilvD (HND92_06210).
5) 3-Methyl-2-oxobutanoic acid <=> L-Valine. Reaction R01214.
6) New starting compound: 2-Oxobutanoate <=> (S)-2-Aceto-2-hydroxybutanoate. Pyruvate + 2-Oxobutanoate <=> (S)-2-Aceto-2-hydroxybutanoate + CO2 (R08648, EC 2.2.1.6). Catalysed by acetolactate synthase I/III small subunit: ilvN.
7) (S)-2-Aceto-2-hydroxybutanoate <=> (R)-3-Hydroxy-3-methyl-2-oxopentanoate (R05069, EC 1.1.1.86). Catalysed by ketol-acid reductoisomerase: ilvC.
8) (R)-3-Hydroxy-3-methyl-2-oxopentanoate => (R)-2,3-Dihydroxy-3-methylpentanoate. (R)-2,3-Dihydroxy-3-methylpentanoate + NADP+ <=> (R)-3-Hydroxy-3-methyl-2-oxopentanoate + NADPH + H+ (R05068, EC 1.1.1.86). Catalysed by ketol-acid reductoisomerase: ilvC.
9) (R)-2,3-Dihydroxy-3-methylpentanoate <=> (S)-3-Methyl-2-oxopentanoic acid. (R)-2,3-Dihydroxy-3-methylpentanoate <=> (S)-3-Methyl-2-oxopentanoic acid + H2O (R05070, EC 4.2.1.9). Catalysed by dihydroxy-acid dehydratase: ilvD.
10) (S)-3-Methyl-2-oxopentanoic acid <=> L-Isoleucine. Reaction R02199.

Reaction sequence 4 (genes listed for only part of it)
1) 5-Phospho-alpha-D-ribose 1-diphosphate + L-Glutamine <=> 5-Phosphoribosylamine. 5-Phosphoribosylamine + Diphosphate + L-Glutamate <=> L-Glutamine + 5-Phospho-alpha-D-ribose 1-diphosphate + H2O (R01072, EC 2.4.2.14). Catalysed by amidophosphoribosyltransferase: purF (HND92_12105).
2) 5-Phosphoribosylamine <=> 5'-Phosphoribosylglycinamide. ATP + 5-Phosphoribosylamine + Glycine <=> ADP + Orthophosphate + 5'-Phosphoribosylglycinamide (R04144, EC 6.3.4.13). Catalysed by phosphoribosylamine---glycine ligase: purD (HND92_10745).
3) 5'-Phosphoribosylglycinamide <=> 5'-Phosphoribosyl-N-formylglycinamide. Reaction R04325 or R06974.
4) 5'-Phosphoribosyl-N-formylglycinamide <=> 2-(Formamido)-N1-(5'-phosphoribosyl)acetamidine. ATP + 5'-Phosphoribosyl-N-formylglycinamide + L-Glutamine + H2O <=> ADP + Orthophosphate + 2-(Formamido)-N1-(5'-phosphoribosyl)acetamidine + L-Glutamate (R04463, EC 6.3.5.3). Catalysed by phosphoribosylformylglycinamidine synthase: purL (HND92_08650).
5) 2-(Formamido)-N1-(5'-phosphoribosyl)acetamidine <=> Aminoimidazole ribotide. ATP + 2-(Formamido)-N1-(5'-phosphoribosyl)acetamidine <=> ADP + Orthophosphate + Aminoimidazole ribotide (R04208, EC 6.3.3.1). Catalysed by phosphoribosylformylglycinamidine cyclo-ligase: HND92_13175.
6) Aminoimidazole ribotide <=> 5-Carboxyamino-1-(5-phospho-D-ribosyl)imidazole. Reaction R07404.
7) 5-Carboxyamino-1-(5-phospho-D-ribosyl)imidazole <=> 1-(5-Phospho-D-ribosyl)-5-amino-4-imidazolecarboxylate (R07405, EC 5.4.99.18). Catalysed by 5-(carboxyamino)imidazole ribonucleotide mutase: purE (HND92_17830).
8) 1-(5-Phospho-D-ribosyl)-5-amino-4-imidazolecarboxylate <=> 1-(5'-Phosphoribosyl)-5-amino-4-(N-succinocarboxamide)-imidazole. Reaction R04591.
9) 1-(5'-Phosphoribosyl)-5-amino-4-(N-succinocarboxamide)-imidazole <=> 1-(5'-Phosphoribosyl)-5-amino-4-imidazolecarboxamide. 1-(5'-Phosphoribosyl)-5-amino-4-(N-succinocarboxamide)-imidazole <=> Fumarate + 1-(5'-Phosphoribosyl)-5-amino-4-imidazolecarboxamide (R04559, EC 4.3.2.2). Catalysed by adenylosuccinate lyase: purB (HND92_18300).
10) 1-(5'-Phosphoribosyl)-5-amino-4-imidazolecarboxamide <=> 1-(5'-Phosphoribosyl)-5-formamido-4-imidazolecarboxamide. 10-Formyltetrahydrofolate + 1-(5'-Phosphoribosyl)-5-amino-4-imidazolecarboxamide <=> Tetrahydrofolate + 1-(5'-Phosphoribosyl)-5-formamido-4-imidazolecarboxamide (R04560, EC 2.1.2.3). Catalysed by phosphoribosylaminoimidazolecarboxamide formyltransferase / IMP cyclohydrolase: purH (HND92_16070).
11) 1-(5'-Phosphoribosyl)-5-formamido-4-imidazolecarboxamide <=> IMP. IMP + H2O <=> 1-(5'-Phosphoribosyl)-5-formamido-4-imidazolecarboxamide (R01127, EC 3.5.4.10). Catalysed by phosphoribosylaminoimidazolecarboxamide formyltransferase / IMP cyclohydrolase: purH.

Reaction sequence 5 (genes listed for only part of it)
1) L-Aspartate <=> 4-Phospho-L-aspartate. Reaction R00480.
2) 4-Phospho-L-aspartate <=> L-Aspartate 4-semialdehyde. L-Aspartate 4-semialdehyde + Orthophosphate + NADP+ <=> 4-Phospho-L-aspartate + NADPH + H+ (R02291, EC 1.2.1.11). Catalysed by aspartate-semialdehyde dehydrogenase: asd (HND92_14240).
3) L-Aspartate 4-semialdehyde <=> (2S,4S)-4-Hydroxy-2,3,4,5-tetrahydrodipicolinate. L-Aspartate 4-semialdehyde + Pyruvate <=> (2S,4S)-4-Hydroxy-2,3,4,5-tetrahydrodipicolinate + H2O (R10147, EC 4.3.3.7). Catalysed by 4-hydroxy-tetrahydrodipicolinate synthase: HND92_05950.
4) (2S,4S)-4-Hydroxy-2,3,4,5-tetrahydrodipicolinate <=> 2,3,4,5-Tetrahydrodipicolinate. 2,3,4,5-Tetrahydrodipicolinate + NAD+ + H2O <=> (2S,4S)-4-Hydroxy-2,3,4,5-tetrahydrodipicolinate + NADH + H+ (R04198, EC 1.17.1.8). Catalysed by 4-hydroxy-tetrahydrodipicolinate reductase: dapB (HND92_17765). Alternatively: 2,3,4,5-Tetrahydrodipicolinate + NADP+ + H2O <=> (2S,4S)-4-Hydroxy-2,3,4,5-tetrahydrodipicolinate + NADPH + H+ (R04199, EC 1.17.1.8). Catalysed by 4-hydroxy-tetrahydrodipicolinate reductase: dapB.
5) 2,3,4,5-Tetrahydrodipicolinate <=> N-Succinyl-2-L-amino-6-oxoheptanedioate. Succinyl-CoA + 2,3,4,5-Tetrahydrodipicolinate + H2O <=> CoA + N-Succinyl-2-L-amino-6-oxoheptanedioate (R04365, EC 2.3.1.117). Catalysed by 2,3,4,5-tetrahydropyridine-2,6-dicarboxylate N-succinyltransferase: dapD (HND92_09320).
6) N-Succinyl-2-L-amino-6-oxoheptanedioate <=> N-Succinyl-LL-2,6-diaminoheptanedioate. Reaction R04475.
7) N-Succinyl-LL-2,6-diaminoheptanedioate <=> LL-2,6-Diaminoheptanedioate. N-Succinyl-LL-2,6-diaminoheptanedioate + H2O <=> Succinate + LL-2,6-Diaminoheptanedioate (R02734, EC 3.5.1.18). Catalysed by succinyl-diaminopimelate desuccinylase: dapE (HND92_09310).
8) LL-2,6-Diaminoheptanedioate <=> meso-2,6-Diaminoheptanedioate (R02735, EC 5.1.1.7). Catalysed by diaminopimelate epimerase: dapF (HND92_16530).
9) meso-2,6-Diaminoheptanedioate <=> L-Lysine. meso-2,6-Diaminoheptanedioate <=> L-Lysine + CO2 (R00451, EC 4.1.1.20). Catalysed by diaminopimelate decarboxylase: lysA (HND92_04815).

Reaction sequence 6 (genes listed for only part of it)
1) Oxaloacetate + Propanoyl-CoA <=> 2-Methylcitrate. 2-Methylcitrate + CoA <=> Propanoyl-CoA + Oxaloacetate + H2O (R00931, EC 2.3.3.5). Catalysed by 2-methylcitrate synthase: prpC (HND92_11760).
2) 2-Methylcitrate <=> 2-Methyl-trans-aconitate. 2-Methylcitrate <=> 2-Methyl-trans-aconitate + H2O (R11263, EC 4.2.1.117). Catalysed by 2-methylcitrate dehydratase (2-methyl-trans-aconitate forming): acnD (HND92_11765).
3) 2-Methyl-trans-aconitate <=> (Z)-But-2-ene-1,2,3-tricarboxylate (R11264, EC 5.3.3.-). Catalysed by 2-methylaconitate isomerase: prpF (HND92_11770).
4) (Z)-But-2-ene-1,2,3-tricarboxylate <=> (2S,3R)-3-Hydroxybutane-1,2,3-tricarboxylate. (2S,3R)-3-Hydroxybutane-1,2,3-tricarboxylate <=> (Z)-But-2-ene-1,2,3-tricarboxylate + H2O (R04425, EC 4.2.1.99). Catalysed by aconitate hydratase 2 / 2-methylisocitrate dehydratase: acnB (HND92_12445).
5) (2S,3R)-3-Hydroxybutane-1,2,3-tricarboxylate <=> Succinate. (2S,3R)-3-Hydroxybutane-1,2,3-tricarboxylate <=> Pyruvate + Succinate (R00409, EC 4.1.3.30). Catalysed by isocitrate/methylisocitrate lyase: aceA (HND92_08085).
6) Succinate <=> Fumarate. Quinone + Succinate <=> Hydroquinone + Fumarate (R02164, EC 1.3.5.1). Catalysed by succinate dehydrogenase cytochrome b subunit: sdhC (HND92_12475); succinate dehydrogenase membrane anchor subunit: sdhD (HND92_12480).
7) Fumarate <=> (S)-Malate. (S)-Malate <=> Fumarate + H2O (R01082, EC 4.2.1.2). Catalysed by fumarate hydratase, class I: HND92_06135; fumarate hydratase, class II: fumC (HND92_06140).
8) (S)-Malate <=> Oxaloacetate. Reaction R00342 or R00361.

Reaction sequence 7 (genes listed for only part of it)
1) 5-Phospho-alpha-D-ribose 1-diphosphate <=> 1-(5-Phospho-D-ribosyl)-ATP. Reaction R01071.
2) 1-(5-Phospho-D-ribosyl)-ATP <=> Phosphoribosyl-AMP. Reaction R04035.
3) Phosphoribosyl-AMP <=> 5-(5-Phospho-D-ribosylaminoformimino)-1-(5-phosphoribosyl)-imidazole-4-carboxamide. Phosphoribosyl-AMP + H2O <=> 5-(5-Phospho-D-ribosylaminoformimino)-1-(5-phosphoribosyl)-imidazole-4-carboxamide (R04037, EC 3.5.4.19). Catalysed by phosphoribosyl-AMP cyclohydrolase: hisI (HND92_05045).
4) 5-(5-Phospho-D-ribosylaminoformimino)-1-(5-phosphoribosyl)-imidazole-4-carboxamide <=> N-(5'-Phospho-D-1'-ribulosylformimino)-5-amino-1-(5''-phospho-D-ribosyl)-4-imidazolecarboxamide (R04640, EC 5.3.1.16). Catalysed by phosphoribosylformimino-5-aminoimidazole carboxamide ribotide isomerase: hisA (HND92_05010).
5) N-(5'-Phospho-D-1'-ribulosylformimino)-5-amino-1-(5''-phospho-D-ribosyl)-4-imidazolecarboxamide <=> D-erythro-1-(Imidazol-4-yl)glycerol 3-phosphate. N-(5'-Phospho-D-1'-ribulosylformimino)-5-amino-1-(5''-phospho-D-ribosyl)-4-imidazolecarboxamide + L-Glutamine <=> D-erythro-1-(Imidazol-4-yl)glycerol 3-phosphate + 1-(5'-Phosphoribosyl)-5-amino-4-imidazolecarboxamide + L-Glutamate (R04558, EC 4.3.2.10). Catalysed by imidazole glycerol-phosphate synthase subunit HisF: hisF (HND92_05040); imidazole glycerol-phosphate synthase subunit HisH: hisH (HND92_05005).
6) D-erythro-1-(Imidazol-4-yl)glycerol 3-phosphate <=> 3-(Imidazol-4-yl)-2-oxopropyl phosphate. D-erythro-1-(Imidazol-4-yl)glycerol 3-phosphate <=> 3-(Imidazol-4-yl)-2-oxopropyl phosphate + H2O (R03457, EC 4.2.1.19). Catalysed by imidazoleglycerol-phosphate dehydratase: hisB (HND92_05000).
7) 3-(Imidazol-4-yl)-2-oxopropyl phosphate <=> L-Histidinol phosphate. Reaction R03243.
8) L-Histidinol phosphate <=> L-Histidinol. Reaction R03013.
9) L-Histidinol <=> L-Histidinal. L-Histidinol + NAD+ <=> L-Histidinal + NADH + H+ (R03012, EC 1.1.1.23). Catalysed by histidinol dehydrogenase: hisD (HND92_04985).
10) L-Histidinal <=> L-Histidine. L-Histidinal + H2O + NAD+ <=> L-Histidine + NADH + H+ (R01163, EC 1.1.1.23). Catalysed by histidinol dehydrogenase: hisD.

Reaction sequence 8 (genes listed for only part of it)
1) D-Fructose 6-phosphate <=> D-Glucosamine 6-phosphate. L-Glutamine + D-Fructose 6-phosphate <=> L-Glutamate + D-Glucosamine 6-phosphate (R00768, EC 2.6.1.16). Catalysed by glutamine---fructose-6-phosphate transaminase (isomerizing): glmS (HND92_04440).
2) D-Glucosamine 6-phosphate <=> alpha-D-Glucosamine 1-phosphate. alpha-D-Glucosamine 1-phosphate <=> D-Glucosamine 6-phosphate (R02060, EC 5.4.2.10). Catalysed by phosphoglucosamine mutase: glmM (HND92_08190).
3) alpha-D-Glucosamine 1-phosphate <=> N-Acetyl-alpha-D-glucosamine 1-phosphate. Acetyl-CoA + alpha-D-Glucosamine 1-phosphate <=> CoA + N-Acetyl-alpha-D-glucosamine 1-phosphate (R05332, EC 2.3.1.157). Catalysed by bifunctional UDP-N-acetylglucosamine pyrophosphorylase / glucosamine-1-phosphate N-acetyltransferase: glmU (HND92_04415).
4) N-Acetyl-alpha-D-glucosamine 1-phosphate <=> UDP-N-acetyl-alpha-D-glucosamine. UTP + N-Acetyl-alpha-D-glucosamine 1-phosphate <=> Diphosphate + UDP-N-acetyl-alpha-D-glucosamine (R00416, EC 2.7.7.23). Catalysed by bifunctional UDP-N-acetylglucosamine pyrophosphorylase / glucosamine-1-phosphate N-acetyltransferase: glmU.
5) UDP-N-acetyl-alpha-D-glucosamine <=> UDP-N-acetyl-3-(1-carboxyvinyl)-D-glucosamine. Reaction R00660.
6) UDP-N-acetyl-3-(1-carboxyvinyl)-D-glucosamine <=> UDP-N-acetylmuramate. UDP-N-acetylmuramate + NAD+ <=> UDP-N-acetyl-3-(1-carboxyvinyl)-D-glucosamine + NADH + H+ (R03191, EC 1.3.1.98). Catalysed by UDP-N-acetylmuramate dehydrogenase: murB (HND92_12170). Alternatively: UDP-N-acetylmuramate + NADP+ <=> UDP-N-acetyl-3-(1-carboxyvinyl)-D-glucosamine + NADPH + H+ (R03192, EC 1.3.1.98). Catalysed by UDP-N-acetylmuramate dehydrogenase: murB.

Reaction sequence 9
1) IMP <=> Xanthosine 5'-phosphate. IMP + NAD+ + H2O <=> Xanthosine 5'-phosphate + NADH + H+ (R01130, EC 1.1.1.205). Catalysed by IMP dehydrogenase: guaB (HND92_07380).
2) Xanthosine 5'-phosphate <=> GMP. ATP + Xanthosine 5'-phosphate + Ammonia <=> AMP + Diphosphate + GMP (R01230, EC 6.3.5.2). Catalysed by GMP synthase (glutamine-hydrolysing): guaA (HND92_07385). Alternatively: ATP + Xanthosine 5'-phosphate + L-Glutamine + H2O <=> AMP + Diphosphate + GMP + L-Glutamate (R01231, EC 6.3.5.2). Catalysed by GMP synthase (glutamine-hydrolysing): guaA.
3) GMP <=> GDP. ATP + GMP <=> ADP + GDP (R00332, EC 2.7.4.8). Catalysed by guanylate kinase: gmk (HND92_05620).
4) GDP <=> GTP. ATP + GDP <=> ADP + GTP (R00330, EC 2.7.4.6). Catalysed by nucleoside-diphosphate kinase: ndk (HND92_06690).

Reaction sequence 10
1) D-Fructose 6-phosphate + D-Glyceraldehyde 3-phosphate <=> D-Erythrose 4-phosphate + D-Xylulose 5-phosphate (R01067, EC 2.2.1.1). Catalysed by transketolase: tkt (HND92_17965).
2) D-Erythrose 4-phosphate + D-Fructose 6-phosphate <=> Sedoheptulose 7-phosphate + D-Glyceraldehyde 3-phosphate. Sedoheptulose 7-phosphate + D-Glyceraldehyde 3-phosphate <=> D-Erythrose 4-phosphate + D-Fructose 6-phosphate (R08575, EC 2.2.1.2). Catalysed by transaldolase: tal (HND92_04715).
3) Sedoheptulose 7-phosphate + D-Glyceraldehyde 3-phosphate <=> D-Ribose 5-phosphate + D-Xylulose 5-phosphate (R01641, EC 2.2.1.1). Catalysed by transketolase: tkt.
4) D-Xylulose 5-phosphate <=> D-Ribulose 5-phosphate. D-Ribulose 5-phosphate <=> D-Xylulose 5-phosphate (R01529, EC 5.1.3.1). Catalysed by ribulose-phosphate 3-epimerase: rpe (HND92_01830).
5) D-Ribulose 5-phosphate <=> D-Ribose 5-phosphate. D-Ribose 5-phosphate <=> D-Ribulose 5-phosphate (R01056, EC 5.3.1.6). Catalysed by ribose 5-phosphate isomerase A: rpiA (HND92_09010).

Reaction sequence 11 (genes listed for only part of it)
1) L-Glutamate <=> L-Glutamyl-tRNA(Glu). Reaction R05578.
2) L-Glutamyl-tRNA(Glu) <=> (S)-4-Amino-5-oxopentanoate. Reaction R04109.
3) (S)-4-Amino-5-oxopentanoate <=> 5-Aminolevulinate. 5-Aminolevulinate <=> (S)-4-Amino-5-oxopentanoate (R02272, EC 5.4.3.8). Catalysed by glutamate-1-semialdehyde 2,1-aminomutase: hemL (HND92_16055).
4) 5-Aminolevulinate <=> Porphobilinogen. 2 5-Aminolevulinate <=> Porphobilinogen + 2 H2O (R00036, EC 4.2.1.24). Catalysed by porphobilinogen synthase: hemB (HND92_01355).
5) Porphobilinogen <=> Hydroxymethylbilane. 4 Porphobilinogen + H2O <=> Hydroxymethylbilane + 4 Ammonia (R00084, EC 2.5.1.61). Catalysed by hydroxymethylbilane synthase: hemC (HND92_12955).
6) Hydroxymethylbilane <=> Uroporphyrinogen III. Reaction R03165.
7) Uroporphyrinogen III <=> Coproporphyrinogen III. Reaction R03197.
8) Coproporphyrinogen III <=> Protoporphyrinogen IX. Coproporphyrinogen III + Oxygen <=> Protoporphyrinogen IX + 2 CO2 + 2 H2O (R03220, EC 1.3.3.3). Catalysed by coproporphyrinogen III oxidase: hemF (HND92_10740). Alternatively: Coproporphyrinogen III + 2 S-Adenosyl-L-methionine <=> Protoporphyrinogen IX + 2 CO2 + 2 L-Methionine + 2 5'-Deoxyadenosine (R06895, EC 1.3.98.3). Catalysed by oxygen-independent coproporphyrinogen III oxidase: hemN (HND92_06310).
9) Protoporphyrinogen IX <=> Protoporphyrin. Reaction R03222 or R09489 or R12605.
10) Protoporphyrin <=> Heme. Reaction R00310.

Reaction sequence 12 (genes listed for only part of it)
1) Phosphoenolpyruvate + D-Erythrose 4-phosphate <=> 2-Dehydro-3-deoxy-D-arabino-heptonate 7-phosphate. Reaction R01826.
2) 2-Dehydro-3-deoxy-D-arabino-heptonate 7-phosphate <=> 3-Dehydroquinate. 2-Dehydro-3-deoxy-D-arabino-heptonate 7-phosphate <=> 3-Dehydroquinate + Orthophosphate (R03083, EC 4.2.3.4). Catalysed by 3-dehydroquinate synthase: aroB (HND92_04860).
3) 3-Dehydroquinate <=> 3-Dehydroshikimate. 3-Dehydroquinate <=> 3-Dehydroshikimate + H2O (R03084, EC 4.2.1.10). Catalysed by 3-dehydroquinate dehydratase II: aroQ (HND92_12035).
4) 3-Dehydroshikimate <=> Shikimate. Shikimate + NADP+ <=> 3-Dehydroshikimate + NADPH + H+ (R02413, EC 1.1.1.25). Catalysed by shikimate dehydrogenase: aroE (HND92_16335).
5) Shikimate <=> Shikimate 3-phosphate. Reaction R02412.
6) Shikimate 3-phosphate <=> 5-O-(1-Carboxyvinyl)-3-phosphoshikimate. Reaction R03460.
7) 5-O-(1-Carboxyvinyl)-3-phosphoshikimate <=> Chorismate. 5-O-(1-Carboxyvinyl)-3-phosphoshikimate <=> Chorismate + Orthophosphate (R01714, EC 4.2.3.5). Catalysed by chorismate synthase: aroC (HND92_11655).

Reaction sequence 13 (genes listed for only part of it)
1) L-Glutamate <=> N-Acetyl-L-glutamate. Acetyl-CoA + L-Glutamate <=> CoA + N-Acetyl-L-glutamate (R00259, EC 2.3.1.1). Catalysed by glutamate N-acetyltransferase / amino-acid N-acetyltransferase: argJ (HND92_05155); amino-acid N-acetyltransferase: argA (HND92_08465).
2) N-Acetyl-L-glutamate <=> N-Acetyl-L-glutamate 5-phosphate. ATP + N-Acetyl-L-glutamate <=> ADP + N-Acetyl-L-glutamate 5-phosphate (R02649, EC 2.7.2.8). Catalysed by acetylglutamate kinase: argB (HND92_04170).
3) N-Acetyl-L-glutamate 5-phosphate <=> N-Acetyl-L-glutamate 5-semialdehyde. N-Acetyl-L-glutamate 5-semialdehyde + Orthophosphate + NADP+ <=> N-Acetyl-L-glutamate 5-phosphate + NADPH + H+ (R03443, EC 1.2.1.38). Catalysed by N-acetyl-gamma-glutamyl-phosphate reductase: argC (HND92_18405).
4) N-Acetyl-L-glutamate 5-semialdehyde <=> N-Acetylornithine. Reaction R02283.

This pathway is Metabolic pathways - Diaphorobacter sp. JS3050.
KEGG pathway dij01100
Class: Pathway map
